Citric acid cycle in Citrobacter freundii GTC 09629
Subsystem of AGORA2 Citrobacter freundii GTC 09629, a genome-scale metabolic model of Citrobacter freundii GTC 09629, version 2.01. It holds 26 reactions and 41 genes.

- FADH2 + Ubiquinone-8 <=> FAD + Ubiquinol-8 in the cytosol. succinate dehyrdogenase (EC 1.3.99.1), encoded by ((H922_RS13985 or H922_RS17935 or sdhA) and (H922_RS17930 or H922_RS13990)) or H922_RS17945 or H922_RS17940.
- 3-Carboxy-1-hydroxypropyl-ThPP + lipoamide <=> S-Succinyldihydrolipoamide + Thiamine diphosphate in the cytosol. 3-Carboxy-1-hydroxypropyl-ThPP:lipoamide (EC 1.2.4.2), encoded by 1297584.3.1172_11.peg or 1297584.3.1173_12.peg.
- 2-Oxoglutarate + H+ + Thiamine diphosphate => 3-Carboxy-1-hydroxypropyl-ThPP + CO2 in the cytosol. 2-oxoglutarate dehydrogenase (EC 1.2.4.2), encoded by 1297584.3.1172_11.peg or 1297584.3.1173_12.peg.
- Citrate <=> cis-Aconitate + H2O in the cytosol. aconitase (half-reaction A, Citrate hydro-lyase) (EC 4.2.1.3), encoded by H922_RS22920 or (H922_RS20635 and H922_RS20635).
- cis-Aconitate + H2O <=> Isocitrate in the cytosol. aconitase (half-reaction B, Isocitrate hydro-lyase) (EC 4.2.1.3), encoded by H922_RS22920 or (H922_RS20635 and H922_RS20635).
- Isocitrate + NADP+ => 2-Oxoglutarate + CO2 + NADPH in the cytosol. Isocitrate Dehydrogenase (NADP) (EC 1.1.1.42), encoded by 1297584.3.3231_7.peg or 1297584.3.3239_7.peg.
- Isocitrate => glyoxylate + Succinate in the cytosol. Isocitrate lyase (EC 4.1.3.1), encoded by 1297584.3.3489_41.peg.
- FAD + Succinate => FADH2 + Fumarate in the cytosol. succinate dehydrogenase, no gene assigned.
- Fumarate + Menaquinol 8 => Menaquinone 8 + Succinate in the cytosol. fumarate reductase (EC 1.3.99.1), encoded by 1297584.3.1970_26.peg or 1297584.3.1971_24.peg or 1297584.3.1972_23.peg or 1297584.3.1973_22.peg.
- L-malate + Menaquinone 8 => Menaquinol 8 + Oxaloacetate in the cytosol. Malate dehydrogenase (menaquinone 8 as acceptor) (EC 1.1.5.4), encoded by 1297584.3.2377_40.peg.
- Acetyl-CoA + H2O + Oxaloacetate => Citrate + CoA + H+ in the cytosol. citrate synthase (EC 2.3.3.1, 2.3.3.16, 2.3.3.3), no gene assigned.
- Citrate => Acetate + Oxaloacetate in the cytosol. Citrate Lyase (EC 4.1.3.6), encoded by H922_RS18360 or H922_RS18365 or H922_RS18355.
- L-malate + NAD+ <=> H+ + NADH + Oxaloacetate in the cytosol. Malate Dehydrogenase (EC 1.1.1.299, 1.1.1.37), encoded by 1297584.3.1895_38.peg or 1297584.3.4138_38.peg.
- ITP(3-) + Oxaloacetate => CO2 + IDP(3-) + Phosphoenolpyruvate in the cytosol. ITP oxaloacetate carboxy lyase adding ITP phosphoenolpyruvate forming, irreversible, encoded by H922_RS16170 or WP_008321772.1.
- Citrate + CoA + H+ <=> Acetyl-CoA + H2O + Oxaloacetate in the cytosol. Oxaloacetate synthase, reversible (EC 2.3.3.1, 2.3.3.3, 4.1.3.7), encoded by 1297584.3.1167.peg.
- ATP + Oxaloacetate => ADP + CO2 + Phosphoenolpyruvate in the cytosol. phosphoenolpyruvate carboxykinase (EC 4.1.1.49), encoded by H922_RS17110.
- Menaquinone 8 + Succinate => Fumarate + Menaquinol 8 in the cytosol. succinate dehydrogenase (irreversible) (menaquinone8), encoded by 1297584.3.1168_29.peg or 1297584.3.1169_33.peg.
- 2-Demethylmenaquinol 8 + Fumarate => 2-Demethylmenaquinone 8 + Succinate in the cytosol. fumarate reductase (EC 1.3.99.1), encoded by 1297584.3.1970_26.peg or 1297584.3.1971_24.peg or 1297584.3.1972_23.peg or 1297584.3.1973_22.peg.
- Ubiquinone-8 + Succinate => Fumarate + Ubiquinol-8 in the cytosol. succinate dehydrogenase (irreversible) (EC 1.3.5.2), encoded by 1297584.3.1168_29.peg or 1297584.3.1169_33.peg.
- Fumarate + Ubiquinol-8 => Ubiquinone-8 + Succinate in the cytosol. fumarate reductase (EC 1.3.99.1), no gene assigned.
- ATP + CoA + Succinate <=> ADP + phosphate + Succinyl-CoA in the cytosol. succinyl-CoA synthetase (ADP-forming) (EC 6.2.1.5), encoded by 1297584.3.1174_21.peg or 1297584.3.1175_20.peg.
- dihydrolipoamide + Succinyl-CoA => S-Succinyldihydrolipoamide + CoA in the cytosol. succinyl-CoA:enzyme N6-(dihydrolipoyl)lysine S-succinyltransferase, irreversible, encoded by 1297584.3.1172_11.peg or 1297584.3.1173_12.peg.
- Fumarate + H2O <=> L-malate in the cytosol. Fumarase (EC 4.2.1.2), encoded by 1297584.3.1180_34.peg or 1297584.3.1953_36.peg or 1297584.3.2697_36.peg or 1297584.3.2698_34.peg or 1297584.3.3623_35.peg.
- FAD + L-malate => FADH2 + Oxaloacetate in the cytosol. (S)-Malate:FAD oxidoreductase, irreversible, encoded by H922_RS12035 or mqo.
- L-malate + Ubiquinone-8 => Oxaloacetate + Ubiquinol-8 in the cytosol. Malate dehydrogenase (ubiquinone 8 as acceptor) (EC 1.1.5.4), encoded by 1297584.3.2377_40.peg.
- L-malate + NAD+ => CO2 + NADH + Pyruvate in the cytosol. malic enzyme (NAD) (EC 1.1.1.38), encoded by H922_RS21460 or WP_003020042.1.

Genes: 1297584.3.1172_11.peg, 1297584.3.1173_12.peg, H922_RS22920, H922_RS20635, H922_RS18360, H922_RS18365, H922_RS18355, 1297584.3.1970_26.peg, 1297584.3.1971_24.peg, 1297584.3.1972_23.peg, 1297584.3.1973_22.peg, 1297584.3.1180_34.peg, 1297584.3.1953_36.peg, 1297584.3.2697_36.peg, 1297584.3.2698_34.peg, 1297584.3.3623_35.peg, 1297584.3.3231_7.peg, 1297584.3.3239_7.peg, 1297584.3.3489_41.peg, H922_RS12035, mqo, 1297584.3.1895_38.peg, 1297584.3.4138_38.peg, 1297584.3.2377_40.peg, H922_RS21460, WP_003020042.1, H922_RS16170, WP_008321772.1, 1297584.3.1167.peg, H922_RS17110, H922_RS13985, H922_RS17935, sdhA, H922_RS17930, H922_RS13990, H922_RS17945, H922_RS17940, 1297584.3.1168_29.peg, 1297584.3.1169_33.peg, 1297584.3.1174_21.peg, 1297584.3.1175_20.peg